Lactobacillus reuteri strain ZLR003 (Tjmoutinho/Lactobacillus): Geraniol degradation
Organism: Limosilactobacillus reuteri
4 reactions and 2 genes.
The model file names no subsystems; reactions are grouped by the subsystem or pathway that their identifiers have in BiGG, VMH, KEGG or MetaCyc, so a group may be only a fragment of its pathway.

1. rxn07875 (rxn07875_c), EC 1.2.1.-, 1.2.1.86
   H2O + NAD + Geranial <-> NADH + 2 H+ + Geranic acid  (cytosol)
   Genes: 1598__SBML_DOToSBML_DOT__peg_._506

2. rxn07876 (rxn07876_c), EC 1.2.1.-
   H2O + NAD + (R)-(+)-Citronellal <-> NADH + 2 H+ + Citronellate  (cytosol)
   Genes: 1598__SBML_DOToSBML_DOT__peg_._506

3. rxn07885 (rxn07885_c), EC 1.2.1.-
   H2O + NAD + (S)-(-)-Citronellal <-> NADH + 2 H+ + Citronellate  (cytosol)
   Genes: 1598__SBML_DOToSBML_DOT__peg_._506

4. 3-hydroxy-5-methylhex-4-enoyl-CoA:NAD+ oxidoreductase (rxn07883_c), EC 1.1.1.35
   NAD + 3-Hydroxy-5-methylhex-4-enoyl-CoA <-> NADH + H+ + 5-Methyl-3-oxo-4-hexenoyl-CoA  (cytosol)
   Genes: 1598__SBML_DOToSBML_DOT__peg_._1101